Ubiquinone and other terpenoid-quinone biosynthesis in Eggerthella lenta DSM 2243
Subsystem of Eggerthella lenta DSM 2243 (maitevs/proyecto_redes), a genome-scale metabolic model of Eggerthella lenta DSM 2243. It holds 7 reactions and 5 genes.
The model file names no subsystems; reactions are grouped by the subsystem or pathway that their identifiers have in BiGG, VMH, KEGG or MetaCyc, so a group may be only a fragment of its pathway.

1. 2-succinyl-5-enolpyruvyl-6-hydroxy-3-cyclohexene-1-carboxylic-acid synthase
   2-Oxoglutarate + H+ + Isochorismate → 2-Succinyl-5-enolpyruvyl-6-hydroxy-3-cyclohexene-1-carboxylate + CO2  (cytosol)
   Genes: 479437_5_3058_peg

2. 2 succinyl 6 hydroxy 2 4 cyclohexadiene 1 carboxylate synthase
   2-Oxoglutarate + H+ + Isochorismate ⇌ 2-Succinyl-6-hydroxy-2,4-cyclohexadiene-1-carboxylate + CO2 + Pyruvate  (cytosol)

3. 1,4-dihydroxy-2-naphthoyl-CoA hydrolase
   1,4-Dihydroxy-2-naphthoyl-CoA + H2O → CoA + 1,4-Dihydroxy-2-naphthoate + H+  (cytosol)
   Genes: 479437_5_774_peg

4. 1,4-dihydroxy-2-naphthoate octaprenyltransferase (EC 2.5.1.74)
   Phytyl diphosphate + 1,4-Dihydroxy-2-naphthoate ⇌ CO2 + Diphosphate + Demethylphylloquinone  (cytosol)
   Genes: g_1738_peg_1845

5. 2-heptaprenyl-1,4-naphthoquinone methyltransferase (EC 2.1.1.163)
   S-Adenosyl-L-methionine + Demethylphylloquinone ⇌ S-Adenosyl-L-homocysteine + H+ + Vitamin-K  (cytosol)
   Genes: g_1738_peg_3168

6. S-adenosylmethione:2-demthylmenaquinone methyltransferase (menaquinone 8)
   2-Demethylmenaquinone 8 + S-Adenosyl-L-methionine ⇌ S-Adenosyl-L-homocysteine + H+ + Menaquinone 8  (cytosol)
   Genes: 479437_5_2912_peg

7. S-adenosylmethione,2-demthylmenaquinone methyltransferase (menaquinone 7)
   S-Adenosyl-L-homocysteine + Menaquinol 7 + NADP+ → 2-Demethylmenaquinone 7 + S-Adenosyl-L-methionine + NADPH  (cytosol)